One subsystem of SRR22360831_bin.3 (ParkinsonLab/Chicken_microbiome), a genome-scale metabolic model of an organism or community that the file does not name: 5 reactions.
The model file names no subsystems; reactions are grouped by the subsystem or pathway that their identifiers have in BiGG, VMH, KEGG or MetaCyc, so a group may be only a fragment of its pathway.

1. Phosphoenolpyruvate:D-erythrose-4-phosphate C-(1-carboxyvinyl)transferase (phosphate hydrolysing, 2-carboxy-2-oxoethyl-forming), EC 2.5.1.54, 4.1.2.15
   H2O + Phosphoenolpyruvate + D-Erythrose4-phosphate => Phosphate + DAHP  (cytosol)

2. 2-Dehydro-3-deoxy-D-arabino-heptonate 7-phosphate phosphate-lyase (cyclyzing), EC 4.2.3.4
   DAHP => Phosphate + 5-Dehydroquinate  (cytosol)

3. 3-Dehydroquinate hydro-lyase, EC 4.2.1.10
   5-Dehydroquinate => H2O + 3-Dehydroshikimate  (cytosol)

4. shikimate:NAD+ 3-oxidoreductase, EC 1.1.1.-, 1.1.1.282
   NAD + Shikimate <=> H+ + NADH + 3-Dehydroshikimate  (cytosol)

5. ATP:shikimate 3-phosphotransferase, EC 2.7.1.71
   ATP + Shikimate => H+ + ADP + 3-phosphoshikimate  (cytosol)

Subsystem: Phenylalanine, tyrosine and tryptophan biosynthesis